Nitrotoluene degradation in Streptococcus mutans B04Sm5
Subsystem of 1225197.5 (emmamglass/Bacterial_Pathogens_GENRE_Database), a genome-scale metabolic model of Streptococcus mutans B04Sm5. It holds 3 reactions and 3 genes.
The model file names no subsystems; reactions are grouped by the subsystem or pathway that their identifiers have in BiGG, VMH, KEGG or MetaCyc, so a group may be only a fragment of its pathway.
The model names genes by KEGG entries, such as lby:Lbys_2144. These are probably homologs, not this organism's own genes.

reaction | equation | compartment | EC | gene rule | PMID
rxn07804_c: rxn07804 | Trinitrotoluene + 2 NADPH + 2 H+ ⇌ 4-Hydroxylamino-2,6-dinitrotoluene + H2O + 2 NADP | cytosol | 1.-.-.- | lby:Lbys_2144 or grs:C7S20_18170 or caph:CGC49_06600 | -
rxn07807_c: rxn07807 | 2 NADH + 2 H+ + Trinitrotoluene ⇌ H2O + 2 NAD + 4-Hydroxylamino-2,6-dinitrotoluene | cytosol | 1.-.-.- | lby:Lbys_2144 or grs:C7S20_18170 or caph:CGC49_06600 | -
rxn07832_c: rxn07832 | 2 NADH + 2 H+ + Trinitrotoluene ⇌ 2-Hydroxylamino-4,6-dinitrotoluene + H2O + 2 NAD | cytosol | 1.-.-.- | lby:Lbys_2144 or grs:C7S20_18170 or caph:CGC49_06600 | -